A KEGG organism pathway
Organism: Mycobacterium avium subsp. avium (Prokaryotes > Bacteria > Actinomycetota > Mycobacterium)
Genes are placed on KEGG's reference pathway by orthology. The organism may not use every step.
Only part of this genome's gene assignments is listed here.

Reactions:
  3-Hydroxy-3-(4-methylpent-3-en-1-yl)glutaryl-CoA => 7-Methyl-3-oxo-6-octenoyl-CoA. 3-Hydroxy-3-(4-methylpent-3-en-1-yl)glutaryl-CoA <=> 7-Methyl-3-oxo-6-octenoyl-CoA + Acetate (R08090, EC 4.1.3.4). Catalysed by hydroxymethylglutaryl-CoA lyase: yngG (MAA44156_00668).
  7-Methyl-3-oxo-6-octenoyl-CoA => 5-Methylhex-4-enoyl-CoA. 7-Methyl-3-oxo-6-octenoyl-CoA + CoA <=> 5-Methylhex-4-enoyl-CoA + Acetyl-CoA (R08091, EC 2.3.1.16). Catalysed by acetyl-CoA acyltransferase: pcaF_1 (MAA44156_00523), fadA_1 (MAA44156_00534), pcaF_2 (MAA44156_02000), fadA_4 (MAA44156_02990), paaJ (MAA44156_03362), fadA_7 (MAA44156_03631).
  (2E)-5-Methylhexa-2,4-dienoyl-CoA => 3-Hydroxy-5-methylhex-4-enoyl-CoA. (2E)-5-Methylhexa-2,4-dienoyl-CoA + H2O <=> 3-Hydroxy-5-methylhex-4-enoyl-CoA (R08093, EC 4.2.1.17). Catalysed by enoyl-CoA hydratase: echA8_3 (MAA44156_01150), MAA44156_02627, echA8_13 (MAA44156_03068); 3-hydroxyacyl-CoA dehydrogenase / enoyl-CoA hydratase / 3-hydroxybutyryl-CoA epimerase: fadJ_1 (MAA44156_01708), fadJ_2 (MAA44156_03291).
  3-Hydroxy-5-methylhex-4-enoyl-CoA => 5-Methyl-3-oxo-4-hexenoyl-CoA. 3-Hydroxy-5-methylhex-4-enoyl-CoA + NAD+ <=> 5-Methyl-3-oxo-4-hexenoyl-CoA + NADH + H+ (R08094, EC 1.1.1.35). Catalysed by 3-hydroxyacyl-CoA dehydrogenase / enoyl-CoA hydratase / 3-hydroxybutyryl-CoA epimerase: fadJ_1, fadJ_2.
  5-Methyl-3-oxo-4-hexenoyl-CoA => 3-Methylcrotonyl-CoA. 5-Methyl-3-oxo-4-hexenoyl-CoA + CoA <=> 3-Methylcrotonyl-CoA + Acetyl-CoA (R08095, EC 2.3.1.16). Catalysed by acetyl-CoA acyltransferase: pcaF_1, fadA_1, pcaF_2, fadA_4, paaJ, fadA_7.
  cis-2-Methyl-5-isopropylhexa-2,5-dienoyl-CoA => 3-Hydroxy-2,6-dimethyl-5-methylene-heptanoyl-CoA. cis-2-Methyl-5-isopropylhexa-2,5-dienoyl-CoA + H2O <=> 3-Hydroxy-2,6-dimethyl-5-methylene-heptanoyl-CoA (R06411, EC 4.2.1.17). Catalysed by enoyl-CoA hydratase: echA8_3, MAA44156_02627, echA8_13; 3-hydroxyacyl-CoA dehydrogenase / enoyl-CoA hydratase / 3-hydroxybutyryl-CoA epimerase: fadJ_1, fadJ_2.
  trans-2-Methyl-5-isopropylhexa-2,5-dienoyl-CoA => 3-Hydroxy-2,6-dimethyl-5-methylene-heptanoyl-CoA. trans-2-Methyl-5-isopropylhexa-2,5-dienoyl-CoA + H2O <=> 3-Hydroxy-2,6-dimethyl-5-methylene-heptanoyl-CoA (R06412, EC 4.2.1.17). Catalysed by enoyl-CoA hydratase: echA8_3, MAA44156_02627, echA8_13; 3-hydroxyacyl-CoA dehydrogenase / enoyl-CoA hydratase / 3-hydroxybutyryl-CoA epimerase: fadJ_1, fadJ_2.

The pathway described above: Pinene, camphor and geraniol degradation - Mycobacterium avium subsp. avium
KEGG pathway mavm00907
Class: Metabolism > Metabolism of terpenoids and polyketides
